Alanine and Aspartate Metabolism in Plasmodium berghei ANKA
Subsystem of Plasmodium berghei ANKA_GCF_900002375.2.faa (wupeng1998/PEAR), a genome-scale metabolic model of Plasmodium berghei ANKA. It holds 3 reactions and 4 genes.
The model file names no subsystems; reactions are grouped by the subsystem or pathway that their identifiers have in BiGG, VMH, KEGG or MetaCyc, so a group may be only a fragment of its pathway.

1. Alanine racemase, EC 5.1.1.1
   L-Alanine ⇌ D-Alanine  (cytosol)
   Genes: XP_034421178.1

2. Asparagine synthase (glutamine-hydrolysing), EC 6.3.5.4
   L-Aspartate + ATP + L-Glutamine + H2O → AMP + L-Asparagine + L-Glutamate + H+ + Diphosphate  (cytosol)
   Genes: XP_034420133.1 or XP_034423548.1

3. Aspartate transaminase, EC 2.6.1.1
   2-Oxoglutarate + L-Aspartate ⇌ L-Glutamate + Oxaloacetate  (cytosol)
   Genes: XP_034419907.1

Genes: XP_034421178.1, XP_034420133.1, XP_034423548.1, XP_034419907.1